One subsystem of AGORA2 Acinetobacter baumannii OIFC087, a genome-scale metabolic model of Acinetobacter baumannii OIFC087, version 2.01: 8 reactions and 11 genes.

reaction | equation | compartment | EC | gene rule | PMID
Adenosine phosphosulfate reductase (Menaquinol) | Menaquinol 8 + Phosphoadenosine phosphosulfate → 2 proton + Menaquinone 8 + adenosine 3,5-bismonophosphate(4-) + Sulfite | cytosol | 1.8.4.8 | 903929.3.2799_12.peg | -
AMP,sulfite:(FAD) oxidoreductase | AMP + Flavin adenine dinucleotide oxidized + 2 proton + Sulfite ⇌ 5-adenylyl sulfate(2-) + Flavin adenine dinucleotide reduced | cytosol | 1.8.99.2 | ACIN5087_RS05885 and ACIN5087_RS05880 | -
sulfite reductase (NADPH2) | 5 proton + 3 Nicotinamide adenine dinucleotide phosphate - reduced + Sulfite → 3 Water + Hydrogen sulfide + 3 Nicotinamide adenine dinucleotide phosphate | cytosol | 1.8.1.2 | 903929.3.982_14.peg | -
Sulfate adenyltransferase | ATP + GTP + Water + sulfate → 5-adenylyl sulfate(2-) + GDP + hydrogenphosphate + Diphosphate | cytosol | 2.7.7.4 | ACIN5087_RS14295 and ACIN5087_RS14290 | -
Taurine dioxygenase | 2-Oxoglutarate + O2 + Taurine → Aminoacetaldehyde + Carbon dioxide + proton + Sulfite + Succinate | cytosol | 1.14.11.17 | ACIN5087_RS23790 | -
FMN-dependent monooxygenase taurine | Reduced FMN + O2 + Taurine → Aminoacetaldehyde + FMN + Water + proton + Sulfite | cytosol | - | ACIN5087_RS12920 | -
AMP,sulfite:thioredoxin-disulfide oxidoreductase(adenosine-5-phosphosulfate-forming) | Water + Phosphoadenosine phosphosulfate + Reduced thioredoxin → AMP + 2 proton + hydrogenphosphate + Sulfite + Oxidized thioredoxin | cytosol | 1.8.4.10 | ACIN5087_RS18605 and ACIN5087_RS18605 | -
Thioredoxin reductase (EC 1.8.1.9) | proton + Nicotinamide adenine dinucleotide phosphate - reduced + Oxidized thioredoxin ⇌ Nicotinamide adenine dinucleotide phosphate + Reduced thioredoxin | cytosol | 1.8.1.9 | ACIN5087_RS14880 or ACIN5087_RS11920 | -

Subsystem: Sulfur metabolism